One subsystem of AGORA2 Actinobacillus pleuropneumoniae serovar 11 str 56153, a genome-scale metabolic model of Actinobacillus pleuropneumoniae serovar 11 str 56153, version 2.01: 8 reactions and 8 genes.

1. D-Glutamate hydro-lyase (cyclizing)
   D-Glutamate <=> 5-Oxo-D-proline + H2O  (cytosol)
   Genes: APPSER11_RS05590

2. glutamate racemase, EC 5.1.1.3
   D-Glutamate <=> L-glutamate  (cytosol)
   Genes: 754260.3.1992.peg
   MetaNetX MNXR31606

3. L-Alanine Transaminase, EC 2.6.1.2
   2-Oxoglutarate + L-alanine <=> L-glutamate + Pyruvate  (cytosol)
   Genes: 754260.3.1167.peg
   Rhea 19456; KEGG R00258; MetaNetX MNXR95698

4. ATP:L-glutamate 1-phosphotransferase
   ATP + L-glutamate + H+ <=> ADP + L-Glutamyl 1-phosphate  (cytosol)
   Genes: DRF63_RS06795 or APPSER11_RS06725

5. Glutamine Synthetase, EC 6.3.1.2
   ATP + L-glutamate + Ammonium => ADP + L-glutamine + H+ + phosphate  (cytosol)
   Genes: 754260.3.2099_18.peg
   Rhea 16172; KEGG R00253; MetaNetX MNXR100024

6. glutamate dehydrogenase (NADP), EC 1.4.1.4
   L-glutamate + H2O + NADP+ <=> 2-Oxoglutarate + H+ + NADPH + Ammonium  (cytosol)
   Genes: 754260.3.472_8.peg
   MetaNetX MNXR82980

7. 1-pyrroline-5-carboxylate dehydrogenase, EC 1.5.1.12
   1-Pyrroline-5-carboxylate + 2 H2O + NAD+ => L-glutamate + H+ + NADH  (cytosol)
   Genes: APPSER11_RS00605
   MetaNetX MNXR69619

8. 1-pyrroline-5-carboxylate dehydrogenase, EC 1.5.1.12
   L-Glutamate 5-semialdehyde + H2O + NAD+ => L-glutamate + 2 H+ + NADH  (cytosol)
   Genes: APPSER11_RS00605
   MetaNetX MNXR32297

Genes: 754260.3.1167.peg, DRF63_RS06795, APPSER11_RS06725, 754260.3.2099_18.peg, 754260.3.472_8.peg, APPSER11_RS05590, 754260.3.1992.peg, APPSER11_RS00605

Subsystem: Glutamate metabolism